Leptolyngbya_sp.O-77 (paromita98/RECONSTRUCTION-OF-GENOME-SCALE-METABOLIC-MODEL): hypotaurine degradation
Organism: an organism or community that the file does not name
23 reactions and 10 genes.

1. 2,5-dioxopentanoate:NADP+ 5-oxidoreductase, EC 1.2.1.26
   H2O + NADP + 2,5-Dioxopentanoate <-> 2 H+ + 2-Oxoglutarate + NADPH  (cytosol)
   Genes: NZ_AP017367_1_1610147_1608759 or NZ_AP017367_1_2937659_2939098 or NZ_AP017367_1_3377048_3378463 or NZ_AP017367_1_3406301_3404772 or NZ_AP017367_1_834829_833447
   KEGG R00264; MetaNetX MNXR106443

2. Acetaldehyde:NAD+ oxidoreductase, EC 1.2.1.5
   H2O + NAD + Acetaldehyde -> 2 H+ + NADH + Acetate  (cytosol)
   Genes: NZ_AP017367_1_1610147_1608759 or NZ_AP017367_1_2937653_2939086 or NZ_AP017367_1_3377051_3378466 or NZ_AP017367_1_3406301_3404772 or NZ_AP017367_1_834829_833447
   KEGG R00710; MetaNetX MNXR95749

3. 3-aminopropanal:NAD+ oxidoreductase, EC 1.2.1.5
   2 H+ + NADH + beta-Alanine <-> H2O + NAD + 3-Aminopropanal  (cytosol)
   Genes: NZ_AP017367_1_1610147_1608759 or NZ_AP017367_1_2937653_2939086 or NZ_AP017367_1_3377051_3378466 or NZ_AP017367_1_3406301_3404772 or NZ_AP017367_1_834844_833453
   KEGG R00904; MetaNetX MNXR95748

4. D-Glyceraldehyde:NAD+ oxidoreductase, EC 1.2.1.3, 1.1.1.70
   H2O + NAD + D-Glyceraldehyde -> 2 H+ + NADH + Glycerate  (cytosol)
   Genes: NZ_AP017367_1_1610147_1608759 or NZ_AP017367_1_2937653_2939086 or NZ_AP017367_1_3377048_3378463 or NZ_AP017367_1_3406301_3404772 or NZ_AP017367_1_834829_833447
   KEGG R01752; MetaNetX MNXR100310

5. 4-Aminobutyraldehyde:NAD+ oxidoreductase, EC 1.2.1.3, 1.1.1.70
   H2O + NADP + 4-Aminobutanal -> 2 H+ + NADPH + GABA  (cytosol)
   Genes: NZ_AP017367_1_1610147_1608759 or NZ_AP017367_1_2937653_2939086 or NZ_AP017367_1_3377048_3378463 or NZ_AP017367_1_3406301_3404772 or NZ_AP017367_1_834829_833447
   KEGG R01986; MetaNetX MNXR94991

6. 4-aminobutanal:NAD+ 1-oxidoreductase, EC 1.2.1.19, 1.5.1.35
   H2O + NAD + 4-Aminobutanal -> 2 H+ + NADH + GABA  (cytosol)
   Genes: NZ_AP017367_1_1610147_1608759 or NZ_AP017367_1_2937653_2939086 or NZ_AP017367_1_3377048_3378463 or NZ_AP017367_1_3406301_3404772 or NZ_AP017367_1_834844_833453
   KEGG R02549; MetaNetX MNXR95191

7. Indole-3-acetaldehyde:NAD+ oxidoreductase, EC 1.2.1.3, 1.1.1.70
   H2O + NAD + Indoleacetaldehyde <-> 2 H+ + NADH + Indoleacetate  (cytosol)
   Genes: NZ_AP017367_1_1610147_1608759 or NZ_AP017367_1_2937653_2939086 or NZ_AP017367_1_3377048_3378463 or NZ_AP017367_1_3406301_3404772 or NZ_AP017367_1_834829_833447
   KEGG R02678; MetaNetX MNXR95744

8. 2-Propyn-1-al:NAD+ oxidoreductase, EC 1.2.1.3, 1.1.1.70
   H2O + NAD + 2-Propyn-1-al <-> 2 H+ + NADH + Propynoate  (cytosol)
   Genes: NZ_AP017367_1_1610147_1608759 or NZ_AP017367_1_2937653_2939086 or NZ_AP017367_1_3377048_3378463 or NZ_AP017367_1_3406301_3404772 or NZ_AP017367_1_834829_833447
   KEGG R02940; MetaNetX MNXR107839

9. D-Glucuronolactone:NAD+ oxidoreductase, EC 1.2.1.3, 1.1.1.70
   2 H2O + NAD + Glucurone -> 3 H+ + NADH + D-Glucarate  (cytosol)
   Genes: NZ_AP017367_1_1610147_1608759 or NZ_AP017367_1_2937653_2939086 or NZ_AP017367_1_3377048_3378463 or NZ_AP017367_1_3406301_3404772 or NZ_AP017367_1_834829_833447
   KEGG R02957; MetaNetX MNXR95753

10. 4-Trimethylammoniobutanal:NAD+ 1-oxidoreductase, EC 1.2.1.47
   H2O + NAD + 4-Trimethylammoniobutanal <-> 2 H+ + NADH + gamma-butyrobetaine  (cytosol)
   Genes: NZ_AP017367_1_1610186_1608744 or NZ_AP017367_1_2937653_2939086 or NZ_AP017367_1_3377036_3378457 or NZ_AP017367_1_3406301_3404772 or NZ_AP017367_1_834829_833447
   KEGG R03283; MetaNetX MNXR108074

11. 3,4-Dihydroxyphenylacetaldehyde:NAD+ oxidoreductase, EC 1.2.1.5
   H2O + NAD + Protocatechuatealdehyde <-> 2 H+ + NADH + Homoprotocatechuate  (cytosol)
   Genes: NZ_AP017367_1_1610147_1608759 or NZ_AP017367_1_2937653_2939086 or NZ_AP017367_1_3377051_3378466 or NZ_AP017367_1_3406301_3404772 or NZ_AP017367_1_834844_833453
   KEGG R03300; MetaNetX MNXR94831

12. (S)-Methylmalonate semialdehyde:NAD+ oxidoreductase, EC 1.2.1.3, 1.1.1.70
   H2O + NAD + 3-Oxo-2-methylpropanoate <-> 2 H+ + NADH + Methylmalonate  (cytosol)
   Genes: NZ_AP017367_1_1610147_1608759 or NZ_AP017367_1_2937653_2939086 or NZ_AP017367_1_3377048_3378463 or NZ_AP017367_1_3406301_3404772 or NZ_AP017367_1_834829_833447

13. Imidazole acetaldehyde:NAD+ oxidoreductase, EC 1.2.1.3, 1.1.1.70
   H2O + NAD + Imidazole acetaldehyde <-> 2 H+ + NADH + 4-Imidazoleacetate  (cytosol)
   Genes: NZ_AP017367_1_1610147_1608759 or NZ_AP017367_1_2937653_2939086 or NZ_AP017367_1_3377048_3378463 or NZ_AP017367_1_3406301_3404772 or NZ_AP017367_1_834829_833447
   KEGG R04065; MetaNetX MNXR95745

14. 3alpha,7alpha-Dihydroxy-5beta-cholestan-26-al:NAD+ oxidoreductase, EC 1.2.1.3, 1.1.1.70
   H2O + NAD + 3alpha,7alpha-Dihydroxy-5beta-cholestan-26-al <-> 2 H+ + NADH + 3alpha,7alpha-Dihydroxy-5beta-cholestanate  (cytosol)
   Genes: NZ_AP017367_1_1610147_1608759 or NZ_AP017367_1_2937653_2939086 or NZ_AP017367_1_3377048_3378463 or NZ_AP017367_1_3406301_3404772 or NZ_AP017367_1_834829_833447
   KEGG R04506; MetaNetX MNXR108934

15. 3,4-Dihydroxymandelaldehyde:NAD+ oxidoreductase, EC 1.2.1.5
   H2O + NAD + 3,4-Dihydroxymandelaldehyde <-> 2 H+ + NADH + Dihydroxymandelic acid  (cytosol)
   Genes: NZ_AP017367_1_1610147_1608759 or NZ_AP017367_1_2937653_2939086 or NZ_AP017367_1_3377051_3378466 or NZ_AP017367_1_3406301_3404772 or NZ_AP017367_1_834829_833447
   KEGG R04882; MetaNetX MNXR109188

16. 3-Methoxy-4-hydroxyphenylglycolaldehyde:NAD+ oxidoreductase, EC 1.2.1.5
   H2O + NAD + 3-Methoxy-4-hydroxyphenylglycolaldehyde <-> 2 H+ + NADH + Vanillylmandelic acid  (cytosol)
   Genes: NZ_AP017367_1_1610147_1608759 or NZ_AP017367_1_2937653_2939086 or NZ_AP017367_1_3377051_3378466 or NZ_AP017367_1_3406301_3404772 or NZ_AP017367_1_834829_833447
   KEGG R04891; MetaNetX MNXR109196

17. 5-Hydroxyindoleacetaldehyde:NAD+ oxidoreductase, EC 1.2.1.3, 1.1.1.70
   H2O + NAD + 5-Hydroxyindoleacetaldehyde <-> 2 H+ + NADH + 5-Hydroxyindoleacetate  (cytosol)
   Genes: NZ_AP017367_1_1610147_1608759 or NZ_AP017367_1_2937653_2939086 or NZ_AP017367_1_3377048_3378463 or NZ_AP017367_1_3406301_3404772 or NZ_AP017367_1_834829_833447
   KEGG R04903; MetaNetX MNXR109205

18. N4-Acetylaminobutanal:NAD+ oxidoreductase, EC 1.2.1.3, 1.1.1.70
   H2O + NAD + N4-Acetylaminobutanal <-> 2 H+ + NADH + 4-Acetamidobutanoate  (cytosol)
   Genes: NZ_AP017367_1_1610147_1608759 or NZ_AP017367_1_2937653_2939086 or NZ_AP017367_1_3377048_3378463 or NZ_AP017367_1_3406301_3404772 or NZ_AP017367_1_834829_833447
   KEGG R05050; MetaNetX MNXR101805

19. Chloroacetaldehyde:NAD+ oxidoreductase, EC 1.2.1.3, 1.1.1.70
   H2O + NAD + 2-Chloroethanal <-> 2 H+ + NADH + Chloroacetic acid  (cytosol)
   Genes: NZ_AP017367_1_1610147_1608759 or NZ_AP017367_1_2937653_2939086 or NZ_AP017367_1_3377048_3378463 or NZ_AP017367_1_3406301_3404772 or NZ_AP017367_1_834829_833447
   KEGG R05286; MetaNetX MNXR109457

20. Aldehyde:NAD+ oxidoreductase, EC 1.2.1.3, 1.1.1.70
   H2O + NAD + Perillaldehyde <-> 2 H+ + NADH + Perillic acid  (cytosol)
   Genes: NZ_AP017367_1_1610147_1608759 or NZ_AP017367_1_2937653_2939086 or NZ_AP017367_1_3377048_3378463 or NZ_AP017367_1_3406301_3404772 or NZ_AP017367_1_834829_833447
   KEGG R06366; MetaNetX MNXR110183

21. 1-octanal dehydrogenase (NAD+), EC 1.2.1.3, 1.1.1.70
   H2O + NAD + octanal <-> 2 H+ + NADH + octanoate  (cytosol)
   Genes: NZ_AP017367_1_1610147_1608759 or NZ_AP017367_1_2937653_2939086 or NZ_AP017367_1_3377048_3378463 or NZ_AP017367_1_3406301_3404772 or NZ_AP017367_1_834829_833447
   MetaNetX MNXR95760

22. fatty aldehyde dehydrogenase, EC 1.2.1.3, 1.1.1.70
   H2O + NAD + 1-Octanal <-> 2 H+ + NADH + octanoate  (cytosol)
   Genes: NZ_AP017367_1_1610147_1608759 or NZ_AP017367_1_2937653_2939086 or NZ_AP017367_1_3377048_3378463 or NZ_AP017367_1_3406301_3404772 or NZ_AP017367_1_834829_833447

23. 3-Butyn-1-al:NAD+ oxidoreductase, EC 1.2.1.3, 1.1.1.70
   H2O + NAD + 3-Butyn-1-al <-> 2 H+ + NADH + 3-Butynoate  (cytosol)
   Genes: NZ_AP017367_1_1610147_1608759 or NZ_AP017367_1_2937653_2939086 or NZ_AP017367_1_3377048_3378463 or NZ_AP017367_1_3406301_3404772 or NZ_AP017367_1_834829_833447

Genes: NZ_AP017367_1_1610147_1608759, NZ_AP017367_1_2937659_2939098, NZ_AP017367_1_3377048_3378463, NZ_AP017367_1_3406301_3404772, NZ_AP017367_1_834829_833447, NZ_AP017367_1_2937653_2939086, NZ_AP017367_1_3377051_3378466, NZ_AP017367_1_834844_833453, NZ_AP017367_1_1610186_1608744, NZ_AP017367_1_3377036_3378457